# Metabolic pathways - Serratia plymuthica 4Rx13 (part 3 of 10)
KEGG pathway srl01100
Organism: Serratia plymuthica 4Rx13 (Prokaryotes > Bacteria > Enterobacteria > Serratia)
Derived from the reference map by orthology, which does not show that the pathway is active here.

[Menaquinone biosynthesis, chorismate (+ polyprenyl-PP) => menaquinol (module M00116, complete in this genome)]
(8) 1,4-Dihydroxy-2-naphthoate + all-trans-Polyprenyl diphosphate <=> Demethylmenaquinol. all-trans-Polyprenyl diphosphate + 1,4-Dihydroxy-2-naphthoate <=> Demethylmenaquinol + Diphosphate + CO2 (R10757, EC 2.5.1.74). Catalysed by 1,4-dihydroxy-2-naphthoate polyprenyltransferase: menA (SOD_c46050).
(9) Demethylmenaquinol <=> Menaquinol. Demethylmenaquinol + S-Adenosyl-L-methionine <=> Menaquinol + S-Adenosyl-L-homocysteine (R09736, EC 2.1.1.163). Catalysed by demethylmenaquinone methyltransferase / 2-methoxy-6-polyprenyl-1,4-benzoquinol methylase: ubiE (SOD_c01990).

[Ubiquinone biosynthesis, prokaryotes, chorismate (+ polyprenyl-PP) => ubiquinol (module M00117, complete in this genome)]
(1) Chorismate <=> 4-Hydroxybenzoate. 4-Hydroxybenzoate + Pyruvate <=> Chorismate (R01302, EC 4.1.3.40). Catalysed by chorismate lyase: SOD_c42730.
(2) 4-Hydroxybenzoate + all-trans-Polyprenyl diphosphate <=> 4-Hydroxy-3-polyprenylbenzoate. all-trans-Polyprenyl diphosphate + 4-Hydroxybenzoate <=> 4-Hydroxy-3-polyprenylbenzoate + Diphosphate (R05000, EC 2.5.1.39). Catalysed by 4-hydroxybenzoate polyprenyltransferase: ubiA (SOD_c42720).
(3) 4-Hydroxy-3-polyprenylbenzoate <=> 2-Polyprenylphenol. 2-Polyprenylphenol + CO2 <=> 4-Hydroxy-3-polyprenylbenzoate (R04985, EC 4.1.1.98). Catalysed by 4-hydroxy-3-polyprenylbenzoate decarboxylase: ubiD (SOD_c02090); flavin prenyltransferase: ubiX (SOD_c32430).
(4) 2-Polyprenylphenol <=> 2-Polyprenyl-6-hydroxyphenol. 2-Polyprenylphenol + NADPH + H+ + Oxygen <=> 2-Polyprenyl-6-hydroxyphenol + NADP+ + H2O (R08768, EC 1.14.13.240). Catalysed by 2-polyprenylphenol 6-hydroxylase: visC (SOD_c38770).
(5) 2-Polyprenyl-6-hydroxyphenol <=> 2-Polyprenyl-6-methoxyphenol. 2-Polyprenyl-6-hydroxyphenol + S-Adenosyl-L-methionine <=> 2-Polyprenyl-6-methoxyphenol + S-Adenosyl-L-homocysteine (R08769, EC 2.1.1.222). Catalysed by 2-polyprenyl-6-hydroxyphenyl methylase / 3-demethylubiquinone-9 3-methyltransferase: ubiG (SOD_c31870).
(6) 2-Polyprenyl-6-methoxyphenol <=> 2-Methoxy-6-all-trans-polyprenyl-1,4-benzoquinol. 2-Polyprenyl-6-methoxyphenol + Oxygen <=> 2-Methoxy-6-all-trans-polyprenyl-1,4-benzoquinol + H2O (R12658, EC 1.14.13.-). Catalysed by 2-octaprenyl-6-methoxyphenol hydroxylase: ubiH (SOD_c38780).
(7) 2-Methoxy-6-all-trans-polyprenyl-1,4-benzoquinol <=> 5-Methoxy-2-methyl-3-(all-trans-polyprenyl)benzene-1,4-diol. S-Adenosyl-L-methionine + 2-Methoxy-6-all-trans-polyprenyl-1,4-benzoquinol <=> S-Adenosyl-L-homocysteine + 5-Methoxy-2-methyl-3-(all-trans-polyprenyl)benzene-1,4-diol (R09737, EC 2.1.1.201). Catalysed by demethylmenaquinone methyltransferase / 2-methoxy-6-polyprenyl-1,4-benzoquinol methylase: ubiE.
(8) 5-Methoxy-2-methyl-3-(all-trans-polyprenyl)benzene-1,4-diol <=> 3-Demethylubiquinol. 5-Methoxy-2-methyl-3-(all-trans-polyprenyl)benzene-1,4-diol + Reduced acceptor + Oxygen <=> 3-Demethylubiquinol + Acceptor + H2O (R12067, EC 1.14.99.60). Catalysed by 3-demethoxyubiquinol 3-hydroxylase: ubiF (SOD_c10870).
(9) 3-Demethylubiquinol <=> Ubiquinol. S-Adenosyl-L-methionine + 3-Demethylubiquinol <=> S-Adenosyl-L-homocysteine + Ubiquinol (R12657, EC 2.1.1.64). Catalysed by 2-polyprenyl-6-hydroxyphenyl methylase / 3-demethylubiquinone-9 3-methyltransferase: ubiG.

[C5 isoprenoid biosynthesis, non-mevalonate pathway (module M00096, complete in this genome)]
(1) D-Glyceraldehyde 3-phosphate + Pyruvate <=> 1-Deoxy-D-xylulose 5-phosphate. Pyruvate + D-Glyceraldehyde 3-phosphate <=> 1-Deoxy-D-xylulose 5-phosphate + CO2 (R05636, EC 2.2.1.7). Catalysed by 1-deoxy-D-xylulose-5-phosphate synthase: dxs1 (SOD_c09180), dxs (SOD_c20770).
(2) 1-Deoxy-D-xylulose 5-phosphate <=> 2-C-Methyl-D-erythritol 4-phosphate. 2-C-Methyl-D-erythritol 4-phosphate + NADP+ <=> 1-Deoxy-D-xylulose 5-phosphate + NADPH + H+ (R05688, EC 1.1.1.267). Catalysed by 1-deoxy-D-xylulose-5-phosphate reductoisomerase: dxr (SOD_c37510).
(3) 2-C-Methyl-D-erythritol 4-phosphate <=> 4-(Cytidine 5'-diphospho)-2-C-methyl-D-erythritol. 2-C-Methyl-D-erythritol 4-phosphate + CTP <=> 4-(Cytidine 5'-diphospho)-2-C-methyl-D-erythritol + Diphosphate (R05633, EC 2.7.7.60). Catalysed by 2-C-methyl-D-erythritol 4-phosphate cytidylyltransferase: ispD (SOD_c06890).
(4) 4-(Cytidine 5'-diphospho)-2-C-methyl-D-erythritol <=> 2-Phospho-4-(cytidine 5'-diphospho)-2-C-methyl-D-erythritol. 4-(Cytidine 5'-diphospho)-2-C-methyl-D-erythritol + ATP <=> 2-Phospho-4-(cytidine 5'-diphospho)-2-C-methyl-D-erythritol + ADP (R05634, EC 2.7.1.148). Catalysed by 4-diphosphocytidyl-2-C-methyl-D-erythritol kinase: ispE (SOD_c18190).
(5) 2-Phospho-4-(cytidine 5'-diphospho)-2-C-methyl-D-erythritol <=> 2-C-Methyl-D-erythritol 2,4-cyclodiphosphate. 2-Phospho-4-(cytidine 5'-diphospho)-2-C-methyl-D-erythritol <=> 2-C-Methyl-D-erythritol 2,4-cyclodiphosphate + CMP (R05637, EC 4.6.1.12). Catalysed by 2-C-methyl-D-erythritol 2,4-cyclodiphosphate synthase: ispF (SOD_c06900).
(6) 2-C-Methyl-D-erythritol 2,4-cyclodiphosphate <=> 1-Hydroxy-2-methyl-2-butenyl 4-diphosphate. 2-C-Methyl-D-erythritol 2,4-cyclodiphosphate + 2 Reduced ferredoxin <=> 1-Hydroxy-2-methyl-2-butenyl 4-diphosphate + H2O + 2 Oxidized ferredoxin (R08689, EC 1.17.7.1). Catalysed by (E)-4-hydroxy-3-methylbut-2-enyl-diphosphate synthase: ispG (SOD_c35430). Alternatively: 1-Hydroxy-2-methyl-2-butenyl 4-diphosphate + H2O + Oxidized flavodoxin <=> 2-C-Methyl-D-erythritol 2,4-cyclodiphosphate + Reduced flavodoxin (R10859, EC 1.17.7.3). Catalysed by (E)-4-hydroxy-3-methylbut-2-enyl-diphosphate synthase: ispG.
(7) 1-Hydroxy-2-methyl-2-butenyl 4-diphosphate <=> Isopentenyl diphosphate. 1-Hydroxy-2-methyl-2-butenyl 4-diphosphate + 2 Reduced ferredoxin + 2 H+ <=> Isopentenyl diphosphate + 2 Oxidized ferredoxin + H2O (R05884, EC 1.17.7.4). Catalysed by 4-hydroxy-3-methylbut-2-en-1-yl diphosphate reductase: ispH (SOD_c05730).
(8) Isopentenyl diphosphate <=> Dimethylallyl diphosphate (R01123, EC 5.3.3.2). Catalysed by isopentenyl-diphosphate Delta-isomerase: idi (SOD_c20170), SOD_c20780.

[Thiamine biosynthesis, prokaryotes, AIR (+ DXP/tyrosine) => TMP/TPP (module M00127, complete in this genome)]
(1) Sulfur-carrier protein <=> Adenylyl-[sulfur-carrier protein]. Sulfur-carrier protein + ATP <=> Adenylyl-[sulfur-carrier protein] + Diphosphate (R07459, EC 2.7.7.73). Catalysed by sulfur carrier protein ThiS adenylyltransferase: thiF (SOD_c02430).
(2) Adenylyl-[sulfur-carrier protein] <=> Thiocarboxy-[sulfur-carrier protein]. [Enzyme]-S-sulfanylcysteine + Adenylyl-[sulfur-carrier protein] + Reduced acceptor <=> AMP + Thiocarboxy-[sulfur-carrier protein] + [Enzyme]-cysteine + Acceptor (R07461, EC 2.8.1.4). Catalysed by tRNA uracil 4-sulfurtransferase: thiI (SOD_c09200).
(3) New starting compound: L-Tyrosine <=> Iminoglycine. L-Tyrosine + S-Adenosyl-L-methionine + Reduced acceptor <=> Iminoglycine + 4-Cresol + 5'-Deoxyadenosine + L-Methionine + Acceptor (R10246, EC 4.1.99.19). Catalysed by 2-iminoacetate synthase: thiH (SOD_c02400).
(4) 1-Deoxy-D-xylulose 5-phosphate + Iminoglycine + Thiocarboxy-[sulfur-carrier protein] <=> 2-[(2R,5Z)-2-Carboxy-4-methylthiazol-5(2H)-ylidene]ethyl phosphate. 1-Deoxy-D-xylulose 5-phosphate + Iminoglycine + Thiocarboxy-[sulfur-carrier protein] <=> 2-[(2R,5Z)-2-Carboxy-4-methylthiazol-5(2H)-ylidene]ethyl phosphate + Sulfur-carrier protein + 2 H2O (R10247, EC 2.8.1.10). Catalysed by thiazole synthase: thiG (SOD_c02410).
(5) 2-[(2R,5Z)-2-Carboxy-4-methylthiazol-5(2H)-ylidene]ethyl phosphate <=> 2-(2-Carboxy-4-methylthiazol-5-yl)ethyl phosphate. Reaction R09977. No gene is listed for this step.
(6) New starting compound: Aminoimidazole ribotide <=> 4-Amino-2-methyl-5-(phosphooxymethyl)pyrimidine. Aminoimidazole ribotide + S-Adenosyl-L-methionine <=> 4-Amino-2-methyl-5-(phosphooxymethyl)pyrimidine + 5'-Deoxyadenosine + L-Methionine + Formate + CO (R03472, EC 4.1.99.17). Catalysed by phosphomethylpyrimidine synthase: thiC (SOD_c02450).
(7) 4-Amino-2-methyl-5-(phosphooxymethyl)pyrimidine <=> 4-Amino-5-hydroxymethyl-2-methylpyrimidine diphosphate. ATP + 4-Amino-2-methyl-5-(phosphooxymethyl)pyrimidine <=> ADP + 4-Amino-5-hydroxymethyl-2-methylpyrimidine diphosphate (R04509, EC 2.7.4.7). Catalysed by hydroxymethylpyrimidine/phosphomethylpyrimidine kinase: thiD (SOD_c34990).
(8) 4-Amino-5-hydroxymethyl-2-methylpyrimidine diphosphate + 2-(2-Carboxy-4-methylthiazol-5-yl)ethyl phosphate <=> Thiamin monophosphate. 4-Amino-5-hydroxymethyl-2-methylpyrimidine diphosphate + 2-(2-Carboxy-4-methylthiazol-5-yl)ethyl phosphate <=> Thiamin monophosphate + Diphosphate + CO2 (R10712, EC 2.5.1.3). Catalysed by thiamine-phosphate pyrophosphorylase: thiE (SOD_c02440).
(9) Thiamin monophosphate <=> Thiamin diphosphate. ATP + Thiamin monophosphate <=> ADP + Thiamin diphosphate (R00617, EC 2.7.4.16). Catalysed by thiamine-monophosphate kinase: thiL (SOD_c09150).

[Deoxyribonucleotide biosynthesis, ADP/GDP/CDP/UDP => dATP/dGTP/dCTP/dUTP (module M00053, complete in this genome)]
(1) ADP <=> dADP. dADP + Thioredoxin disulfide + H2O <=> Thioredoxin + ADP (R02017, EC 1.17.4.1). Catalysed by ribonucleoside-diphosphate reductase alpha chain: nrdA (SOD_c31880), nrdE2 (SOD_c36930); ribonucleoside-diphosphate reductase beta chain: nrdB (SOD_c31890), nrdF (SOD_c36940).
(2) dADP <=> dATP. ATP + dADP <=> ADP + dATP (R01137, EC 2.7.4.6). Catalysed by nucleoside-diphosphate kinase: ndk (SOD_c35470).
(3) New starting compound: GDP <=> dGDP. dGDP + Thioredoxin disulfide + H2O <=> GDP + Thioredoxin (R02019, EC 1.17.4.1). Catalysed by ribonucleoside-diphosphate reductase alpha chain: nrdA, nrdE2; ribonucleoside-diphosphate reductase beta chain: nrdB, nrdF.
(4) dGDP <=> dGTP. ATP + dGDP <=> ADP + dGTP (R01857, EC 2.7.4.6). Catalysed by nucleoside-diphosphate kinase: ndk.
(5) New starting compound: CDP <=> dCDP. dCDP + Thioredoxin disulfide + H2O <=> Thioredoxin + CDP (R02024, EC 1.17.4.1). Catalysed by ribonucleoside-diphosphate reductase alpha chain: nrdA, nrdE2; ribonucleoside-diphosphate reductase beta chain: nrdB, nrdF.
(6) dCDP <=> dCTP. ATP + dCDP <=> ADP + dCTP (R02326, EC 2.7.4.6). Catalysed by nucleoside-diphosphate kinase: ndk.
(7) New starting compound: UDP <=> dUDP. dUDP + Thioredoxin disulfide + H2O <=> Thioredoxin + UDP (R02018, EC 1.17.4.1). Catalysed by ribonucleoside-diphosphate reductase alpha chain: nrdA, nrdE2; ribonucleoside-diphosphate reductase beta chain: nrdB, nrdF.
(8) dUDP <=> dUTP. ATP + dUDP <=> ADP + dUTP (R02331, EC 2.7.4.6). Catalysed by nucleoside-diphosphate kinase: ndk.

[Gluconeogenesis, oxaloacetate => fructose-6P (module M00003, complete in this genome)]
(1) Oxaloacetate <=> Phosphoenolpyruvate. ATP + Oxaloacetate <=> ADP + Phosphoenolpyruvate + CO2 (R00341, EC 4.1.1.49). Catalysed by phosphoenolpyruvate carboxykinase (ATP): pckA1 (SOD_c19140), pckA (SOD_c44160).
(2) Phosphoenolpyruvate <=> 2-Phospho-D-glycerate. Reaction R00658 (eno), as in step 9 of module M00001.
(3) 2-Phospho-D-glycerate <=> 3-Phospho-D-glycerate. Reaction R01518 (gpmA, gpmI, gpmB), as in step 8 of module M00001.
(4) 3-Phospho-D-glycerate <=> 3-Phospho-D-glyceroyl phosphate. Reaction R01512 (pgk), as in step 7 of module M00001.
(5) 3-Phospho-D-glyceroyl phosphate <=> D-Glyceraldehyde 3-phosphate. Reaction R01061 (gapA, gap1), as in step 6 of module M00001.
(6) D-Glyceraldehyde 3-phosphate <=> Glycerone phosphate. Reaction R01015 (tpiA), as in step 5 of module M00001.
(7) Glycerone phosphate + D-Glyceraldehyde 3-phosphate <=> D-Fructose 1,6-bisphosphate. Reaction R01068 (gatY1, gatY, fbaA, fbaB), as in step 4 of module M00001.
(8) D-Fructose 1,6-bisphosphate <=> D-Fructose 6-phosphate. D-Fructose 1,6-bisphosphate + H2O <=> D-Fructose 6-phosphate + Orthophosphate (R00762, EC 3.1.3.11). Catalysed by fructose-1,6-bisphosphatase II: glpX (SOD_c46100); fructose-1,6-bisphosphatase I: fbp (SOD_c03380).

[Siroheme biosynthesis, glutamyl-tRNA => siroheme (module M00846, complete in this genome)]
(1) L-Glutamyl-tRNA(Glu) <=> (S)-4-Amino-5-oxopentanoate. Reaction R04109 (hemA), as in step 2 of module M00121.
(2) (S)-4-Amino-5-oxopentanoate <=> 5-Aminolevulinate. Reaction R02272 (hemL), as in step 3 of module M00121.
(3) 5-Aminolevulinate <=> Porphobilinogen. Reaction R00036 (hemB), as in step 4 of module M00121.
(4) Porphobilinogen <=> Hydroxymethylbilane. Reaction R00084 (hemC), as in step 5 of module M00121.
(5) Hydroxymethylbilane <=> Uroporphyrinogen III. Reaction R03165 (hemD), as in step 6 of module M00121.
(6) Uroporphyrinogen III <=> Precorrin 2. 2 S-Adenosyl-L-methionine + Uroporphyrinogen III <=> 2 S-Adenosyl-L-homocysteine + Precorrin 2 (R03194, EC 2.1.1.107). Catalysed by uroporphyrin-III C-methyltransferase / precorrin-2 dehydrogenase / sirohydrochlorin ferrochelatase: cysG1 (SOD_c06830), cysG2 (SOD_c43980); uroporphyrin-III C-methyltransferase: cysG (SOD_c27310); uroporphyrin-III C-methyltransferase: hemX (SOD_c01350).
(7) Precorrin 2 <=> Sirohydrochlorin. Precorrin 2 + NAD+ <=> Sirohydrochlorin + NADH + H+ (R03947, EC 1.3.1.76). Catalysed by uroporphyrin-III C-methyltransferase / precorrin-2 dehydrogenase / sirohydrochlorin ferrochelatase: cysG1, cysG2.
(8) Sirohydrochlorin <=> Siroheme. Siroheme + 2 H+ <=> Fe2+ + Sirohydrochlorin (R02864, EC 4.99.1.4). Catalysed by uroporphyrin-III C-methyltransferase / precorrin-2 dehydrogenase / sirohydrochlorin ferrochelatase: cysG1, cysG2.

[Ubiquinone biosynthesis, O2-independent, prokaryotes, chorismate (+ polyprenyl-PP) => ubiquinol (module M00989, complete in this genome)]
(1) Chorismate <=> 4-Hydroxybenzoate. Reaction R01302 (SOD_c42730), as in step 1 of module M00117.
(2) 4-Hydroxybenzoate + all-trans-Polyprenyl diphosphate <=> 4-Hydroxy-3-polyprenylbenzoate. Reaction R05000 (ubiA), as in step 2 of module M00117.
(3) 4-Hydroxy-3-polyprenylbenzoate <=> 2-Polyprenylphenol. Reaction R04985 (ubiD, ubiX), as in step 3 of module M00117.
(4) 2-Polyprenylphenol <=> 2-Polyprenyl-6-hydroxyphenol. 2-Polyprenylphenol + Prephenate + Acceptor <=> 2-Polyprenyl-6-hydroxyphenol + Phenylpyruvate + CO2 + Reduced acceptor (R13439, EC 1.97.1.15). Catalysed by 2-(all-trans-polyprenyl)phenol 6-hydroxylase (prephenate) UbiU: yhbU (SOD_c03840); 2-(all-trans-polyprenyl)phenol 6-hydroxylase (prephenate) UbiV: yhbV (SOD_c03830).
(5) 2-Polyprenyl-6-hydroxyphenol <=> 2-Polyprenyl-6-methoxyphenol. Reaction R08769 (ubiG), as in step 5 of module M00117.
(6) 2-Polyprenyl-6-methoxyphenol <=> 2-Methoxy-6-all-trans-polyprenyl-1,4-benzoquinol. 2-Polyprenyl-6-methoxyphenol + Prephenate + Acceptor <=> 2-Methoxy-6-all-trans-polyprenyl-1,4-benzoquinol + Phenylpyruvate + CO2 + Reduced acceptor (R13440, EC 1.97.1.15). Catalysed by 2-(all-trans-polyprenyl)phenol 6-hydroxylase (prephenate) UbiU: yhbU; 2-(all-trans-polyprenyl)phenol 6-hydroxylase (prephenate) UbiV: yhbV.
(7) 2-Methoxy-6-all-trans-polyprenyl-1,4-benzoquinol <=> 5-Methoxy-2-methyl-3-(all-trans-polyprenyl)benzene-1,4-diol. Reaction R09737 (ubiE), as in step 7 of module M00117.
(8) 5-Methoxy-2-methyl-3-(all-trans-polyprenyl)benzene-1,4-diol <=> 3-Demethylubiquinol. 5-Methoxy-2-methyl-3-(all-trans-polyprenyl)benzene-1,4-diol + Prephenate + Acceptor <=> 3-Demethylubiquinol + Phenylpyruvate + CO2 + Reduced acceptor (R13441, EC 1.97.1.15). Catalysed by 2-(all-trans-polyprenyl)phenol 6-hydroxylase (prephenate) UbiU: yhbU; 2-(all-trans-polyprenyl)phenol 6-hydroxylase (prephenate) UbiV: yhbV.
(9) 3-Demethylubiquinol <=> Ubiquinol. Reaction R12657 (ubiG), as in step 9 of module M00117.

[PreQ1 biosynthesis, GTP => 7-Aminomethyl-7-deazaguanine (module M00988, complete in this genome)]
(1) GTP <=> Formamidopyrimidine nucleoside triphosphate. Reaction R00428 (folE, folE2), as in step 1 of module M00126.
(2) Formamidopyrimidine nucleoside triphosphate <=> 2,5-Diaminopyrimidine nucleoside triphosphate. Reaction R05046 (folE, folE2), as in step 2 of module M00126.
(3) 2,5-Diaminopyrimidine nucleoside triphosphate <=> 2,5-Diamino-6-(5'-triphosphoryl-3',4'-trihydroxy-2'-oxopentyl)-amino-4-oxopyrimidine. Reaction R05048 (folE, folE2), as in step 3 of module M00126.
(4) 2,5-Diamino-6-(5'-triphosphoryl-3',4'-trihydroxy-2'-oxopentyl)-amino-4-oxopyrimidine <=> 7,8-Dihydroneopterin 3'-triphosphate. Reaction R04639 (folE, folE2), as in step 4 of module M00126.
(5) 7,8-Dihydroneopterin 3'-triphosphate <=> 6-Carboxy-5,6,7,8-tetrahydropterin. 7,8-Dihydroneopterin 3'-triphosphate + H2O <=> 6-Carboxy-5,6,7,8-tetrahydropterin + Acetaldehyde + Triphosphate (R09959, EC 4.1.2.50). Catalysed by 6-pyruvoyltetrahydropterin/6-carboxytetrahydropterin synthase: queD (SOD_c06780).
(6) 6-Carboxy-5,6,7,8-tetrahydropterin <=> 7-Carboxy-7-carbaguanine. 6-Carboxy-5,6,7,8-tetrahydropterin <=> 7-Carboxy-7-carbaguanine + Ammonia (R10002, EC 4.3.99.3). Catalysed by 7-carboxy-7-deazaguanine synthase: queE (SOD_c06770).
(7) 7-Carboxy-7-carbaguanine <=> 7-Cyano-7-carbaguanine. 2 ATP + Ammonia + 7-Carboxy-7-carbaguanine <=> 2 AMP + 2 Diphosphate + 7-Cyano-7-carbaguanine (R09978, EC 6.3.4.20). Catalysed by 7-cyano-7-deazaguanine synthase: queC1 (SOD_c09410), queC (SOD_c40410).
(8) 7-Cyano-7-carbaguanine <=> 7-Aminomethyl-7-carbaguanine. 7-Aminomethyl-7-carbaguanine + 2 NADP+ <=> 7-Cyano-7-carbaguanine + 2 NADPH + 2 H+ (R07605, EC 1.7.1.13). Catalysed by 7-cyano-7-deazaguanine reductase: queF (SOD_c37650).

[Shikimate pathway, phosphoenolpyruvate + erythrose-4P => chorismate (module M00022, complete in this genome)]
(1) Phosphoenolpyruvate + D-Erythrose 4-phosphate <=> 2-Dehydro-3-deoxy-D-arabino-heptonate 7-phosphate. Phosphoenolpyruvate + D-Erythrose 4-phosphate + H2O <=> 2-Dehydro-3-deoxy-D-arabino-heptonate 7-phosphate + Orthophosphate (R01826, EC 2.5.1.54). Catalysed by 3-deoxy-7-phosphoheptulonate synthase: aroF (SOD_c07300), aroG (SOD_c11620), aroH (SOD_c19860).
(2) 2-Dehydro-3-deoxy-D-arabino-heptonate 7-phosphate <=> 3-Dehydroquinate. 2-Dehydro-3-deoxy-D-arabino-heptonate 7-phosphate <=> 3-Dehydroquinate + Orthophosphate (R03083, EC 4.2.3.4). Catalysed by 3-dehydroquinate synthase: aroB (SOD_c44040).
(3) 3-Dehydroquinate <=> 3-Dehydroshikimate. 3-Dehydroquinate <=> 3-Dehydroshikimate + H2O (R03084, EC 4.2.1.10). Catalysed by 3-dehydroquinate dehydratase II: aroQ (SOD_c42190).
(4) 3-Dehydroshikimate <=> Shikimate. Shikimate + NADP+ <=> 3-Dehydroshikimate + NADPH + H+ (R02413, EC 1.1.1.25). Catalysed by shikimate dehydrogenase: SOD_c40540, aroE (SOD_c43160).
(5) Shikimate <=> Shikimate 3-phosphate. ATP + Shikimate <=> ADP + Shikimate 3-phosphate (R02412, EC 2.7.1.71). Catalysed by shikimate kinase: aroL (SOD_c08710), aroK (SOD_c44050).
(6) Shikimate 3-phosphate <=> 5-O-(1-Carboxyvinyl)-3-phosphoshikimate. Phosphoenolpyruvate + Shikimate 3-phosphate <=> Orthophosphate + 5-O-(1-Carboxyvinyl)-3-phosphoshikimate (R03460, EC 2.5.1.19). Catalysed by 3-phosphoshikimate 1-carboxyvinyltransferase: aroA (SOD_c15730).
(7) 5-O-(1-Carboxyvinyl)-3-phosphoshikimate <=> Chorismate. 5-O-(1-Carboxyvinyl)-3-phosphoshikimate <=> Chorismate + Orthophosphate (R01714, EC 4.2.3.5). Catalysed by chorismate synthase: aroC (SOD_c32880).

[NAD biosynthesis, aspartate => quinolinate => NAD (module M00115, complete in this genome)]
(1) L-Aspartate <=> Iminoaspartate. L-Aspartate + Oxygen <=> Iminoaspartate + Hydrogen peroxide (R00481, EC 1.4.3.16). Catalysed by L-aspartate oxidase: nadB (SOD_c36490). Alternatively: L-Aspartate + NAD+ <=> Iminoaspartate + NADH + H+ (R07410, EC 1.4.1.21). Catalysed by aspartate dehydrogenase: nadX (SOD_c39140). Alternatively: L-Aspartate + NADP+ <=> Iminoaspartate + NADPH + H+ (R07407, EC 1.4.1.21). Catalysed by aspartate dehydrogenase: nadX.
(2) Iminoaspartate <=> Quinolinate. Quinolinate + 2 H2O + Orthophosphate <=> Iminoaspartate + Glycerone phosphate (R04292, EC 2.5.1.72). Catalysed by quinolinate synthase: nadA (SOD_c11570).
(3) Quinolinate <=> Nicotinate D-ribonucleotide. Nicotinate D-ribonucleotide + Diphosphate + CO2 <=> Quinolinate + 5-Phospho-alpha-D-ribose 1-diphosphate (R03348, EC 2.4.2.19). Catalysed by nicotinate-nucleotide pyrophosphorylase (carboxylating): nadC (SOD_c06450).
(4) Nicotinate D-ribonucleotide <=> Deamino-NAD+. ATP + Nicotinate D-ribonucleotide <=> Diphosphate + Deamino-NAD+ (R03005, EC 2.7.7.1, 2.7.7.18). Catalysed by nicotinate-nucleotide adenylyltransferase: nadD (SOD_c10700); HTH-type transcriptional regulator, transcriptional repressor of NAD biosynthesis genes: nadR (SOD_c05380).
(5) Deamino-NAD+ <=> NAD+. ATP + Deamino-NAD+ + L-Glutamine + H2O <=> AMP + Diphosphate + NAD+ + L-Glutamate (R00257, EC 6.3.5.1). Catalysed by NAD+ synthase (glutamine-hydrolysing): nadE (SOD_c35790).

[Pyridoxal phosphate biosynthesis, erythrose-4P => pyridoxal-P (module M00124, complete in this genome)]
(1) D-Erythrose 4-phosphate <=> 4-Phospho-D-erythronate. D-Erythrose 4-phosphate + NAD+ + H2O <=> 4-Phospho-D-erythronate + NADH + H+ (R01825, EC 1.2.1.72). Catalysed by D-erythrose 4-phosphate dehydrogenase: epd (SOD_c39060).
(2) 4-Phospho-D-erythronate <=> 2-Oxo-3-hydroxy-4-phosphobutanoate. 4-Phospho-D-erythronate + NAD+ <=> 2-Oxo-3-hydroxy-4-phosphobutanoate + NADH + H+ (R04210, EC 1.1.1.290). Catalysed by erythronate-4-phosphate dehydrogenase: pdxB (SOD_c32520).
(3) 2-Oxo-3-hydroxy-4-phosphobutanoate <=> O-Phospho-4-hydroxy-L-threonine. O-Phospho-4-hydroxy-L-threonine + 2-Oxoglutarate <=> 2-Oxo-3-hydroxy-4-phosphobutanoate + L-Glutamate (R05085, EC 2.6.1.52). Catalysed by phosphoserine aminotransferase: serC (SOD_c15720).
(4) O-Phospho-4-hydroxy-L-threonine <=> 2-Amino-3-oxo-4-phosphonooxybutyrate. O-Phospho-4-hydroxy-L-threonine + NAD+ <=> 2-Amino-3-oxo-4-phosphonooxybutyrate + NADH + H+ (R05681, EC 1.1.1.262). Catalysed by 4-hydroxythreonine-4-phosphate dehydrogenase: pdxA (SOD_c05910).
(5) 2-Amino-3-oxo-4-phosphonooxybutyrate <=> 3-Amino-2-oxopropyl phosphate. 2-Amino-3-oxo-4-phosphonooxybutyrate <=> 3-Amino-2-oxopropyl phosphate + CO2 (R07406, EC 1.1.1.262). Catalysed by 4-hydroxythreonine-4-phosphate dehydrogenase: pdxA.
(6) 3-Amino-2-oxopropyl phosphate <=> Pyridoxine phosphate. 3-Amino-2-oxopropyl phosphate + 1-Deoxy-D-xylulose 5-phosphate <=> Pyridoxine phosphate + Orthophosphate + 2 H2O (R05838, EC 2.6.99.2). Catalysed by pyridoxine 5-phosphate synthase: pdxJ (SOD_c36380).
(7) Pyridoxine phosphate <=> Pyridoxal phosphate. Pyridoxine phosphate + Oxygen <=> Hydrogen peroxide + Pyridoxal phosphate (R00278, EC 1.4.3.5). Catalysed by pyridoxamine 5'-phosphate oxidase: pdxH (SOD_c20340).

[UDP-MurNAc biosynthesis, Fru-6P => UDP-MurNAc (module M00995, complete in this genome)]
(1) D-Fructose 6-phosphate <=> D-Glucosamine 6-phosphate. L-Glutamine + D-Fructose 6-phosphate <=> L-Glutamate + D-Glucosamine 6-phosphate (R00768, EC 2.6.1.16). Catalysed by glutamine---fructose-6-phosphate transaminase (isomerizing): glmS (SOD_c47230).
(2) D-Glucosamine 6-phosphate <=> alpha-D-Glucosamine 1-phosphate. alpha-D-Glucosamine 1-phosphate <=> D-Glucosamine 6-phosphate (R02060, EC 5.4.2.10). Catalysed by phosphoglucosamine mutase: glmM (SOD_c03590).
(3) alpha-D-Glucosamine 1-phosphate <=> N-Acetyl-alpha-D-glucosamine 1-phosphate. Acetyl-CoA + alpha-D-Glucosamine 1-phosphate <=> CoA + N-Acetyl-alpha-D-glucosamine 1-phosphate (R05332, EC 2.3.1.157). Catalysed by bifunctional UDP-N-acetylglucosamine pyrophosphorylase / glucosamine-1-phosphate N-acetyltransferase: glmU (SOD_c47220).
(4) N-Acetyl-alpha-D-glucosamine 1-phosphate <=> UDP-N-acetyl-alpha-D-glucosamine. UTP + N-Acetyl-alpha-D-glucosamine 1-phosphate <=> Diphosphate + UDP-N-acetyl-alpha-D-glucosamine (R00416, EC 2.7.7.23). Catalysed by bifunctional UDP-N-acetylglucosamine pyrophosphorylase / glucosamine-1-phosphate N-acetyltransferase: glmU.
(5) UDP-N-acetyl-alpha-D-glucosamine <=> UDP-N-acetyl-3-(1-carboxyvinyl)-D-glucosamine. Phosphoenolpyruvate + UDP-N-acetyl-alpha-D-glucosamine <=> UDP-N-acetyl-3-(1-carboxyvinyl)-D-glucosamine + Orthophosphate (R00660, EC 2.5.1.7). Catalysed by UDP-N-acetylglucosamine 1-carboxyvinyltransferase: murA (SOD_c41620).
(6) UDP-N-acetyl-3-(1-carboxyvinyl)-D-glucosamine <=> UDP-N-acetylmuramate. UDP-N-acetylmuramate + NAD+ <=> UDP-N-acetyl-3-(1-carboxyvinyl)-D-glucosamine + NADH + H+ (R03191, EC 1.3.1.98). Catalysed by UDP-N-acetylmuramate dehydrogenase: murB (SOD_c02220). Alternatively: UDP-N-acetylmuramate + NADP+ <=> UDP-N-acetyl-3-(1-carboxyvinyl)-D-glucosamine + NADPH + H+ (R03192, EC 1.3.1.98). Catalysed by UDP-N-acetylmuramate dehydrogenase: murB.

[Tryptophan biosynthesis, chorismate => tryptophan (module M00023, complete in this genome)]
(1) Chorismate <=> Anthranilate. Chorismate + Ammonia <=> Anthranilate + Pyruvate + H2O (R00985, EC 4.1.3.27). Catalysed by anthranilate synthase component I: trpE (SOD_c25180); anthranilate synthase component II: trpG (SOD_c25190). Alternatively: Chorismate + L-Glutamine <=> Anthranilate + Pyruvate + L-Glutamate (R00986, EC 4.1.3.27). Catalysed by anthranilate synthase component I: trpE; anthranilate synthase component II: trpG.
(2) Anthranilate <=> N-(5-Phospho-D-ribosyl)anthranilate. N-(5-Phospho-D-ribosyl)anthranilate + Diphosphate <=> Anthranilate + 5-Phospho-alpha-D-ribose 1-diphosphate (R01073, EC 2.4.2.18). Catalysed by anthranilate phosphoribosyltransferase: trpD (SOD_c25200).
(3) N-(5-Phospho-D-ribosyl)anthranilate <=> 1-(2-Carboxyphenylamino)-1-deoxy-D-ribulose 5-phosphate (R03509, EC 5.3.1.24). Catalysed by indole-3-glycerol phosphate synthase / phosphoribosylanthranilate isomerase: trpC (SOD_c25210).
(4) 1-(2-Carboxyphenylamino)-1-deoxy-D-ribulose 5-phosphate <=> Indoleglycerol phosphate. 1-(2-Carboxyphenylamino)-1-deoxy-D-ribulose 5-phosphate <=> Indoleglycerol phosphate + CO2 + H2O (R03508, EC 4.1.1.48). Catalysed by indole-3-glycerol phosphate synthase / phosphoribosylanthranilate isomerase: trpC.
(5) Indoleglycerol phosphate <=> L-Tryptophan. L-Serine + Indoleglycerol phosphate <=> L-Tryptophan + D-Glyceraldehyde 3-phosphate + H2O (R02722, EC 4.2.1.20). Catalysed by tryptophan synthase alpha chain: trpA (SOD_c25230); tryptophan synthase beta chain: trpB (SOD_c25220).

[De novo pyrimidine biosynthesis, glutamine (+ PRPP) => UMP (module M00051, complete in this genome)]
(1) L-Glutamine <=> Carbamoyl phosphate. 2 ATP + L-Glutamine + HCO3- + H2O <=> 2 ADP + Orthophosphate + L-Glutamate + Carbamoyl phosphate (R00575, EC 6.3.5.5). Catalysed by carbamoyl-phosphate synthase large subunit: carB (SOD_c05800); carbamoyl-phosphate synthase small subunit: carA (SOD_c05790).
(2) Carbamoyl phosphate <=> N-Carbamoyl-L-aspartate. Carbamoyl phosphate + L-Aspartate <=> Orthophosphate + N-Carbamoyl-L-aspartate (R01397, EC 2.1.3.2). Catalysed by aspartate carbamoyltransferase catalytic subunit: pyrB (SOD_c04280); aspartate carbamoyltransferase regulatory subunit: pyrI (SOD_c04270).
(3) N-Carbamoyl-L-aspartate <=> (S)-Dihydroorotate. (S)-Dihydroorotate + H2O <=> N-Carbamoyl-L-aspartate (R01993, EC 3.5.2.3). Catalysed by dihydroorotase: pyrC (SOD_c17230), SOD_c41840.
(4) (S)-Dihydroorotate <=> Orotate. (S)-Dihydroorotate + Quinone <=> Orotate + Hydroquinone (R01868, EC 1.3.5.2). Catalysed by dihydroorotate dehydrogenase: pyrD (SOD_c16050).
(5) Orotate + 5-Phospho-alpha-D-ribose 1-diphosphate <=> Orotidine 5'-phosphate. Orotidine 5'-phosphate + Diphosphate <=> Orotate + 5-Phospho-alpha-D-ribose 1-diphosphate (R01870, EC 2.4.2.10). Catalysed by orotate phosphoribosyltransferase: pyrE (SOD_c46580).
(6) Orotidine 5'-phosphate <=> UMP. Orotidine 5'-phosphate <=> UMP + CO2 (R00965, EC 4.1.1.23). Catalysed by orotidine-5'-phosphate decarboxylase: pyrF (SOD_c24990).

[Glyoxylate cycle (module M00012, complete in this genome)]
(1) Acetyl-CoA + Oxaloacetate <=> Citrate. Reaction R00351 (gltA), as in step 1 of module M00009.
(2) Citrate <=> cis-Aconitate. Reaction R01325 (acnB, acnA), as in step 2 of module M00009.
(3) cis-Aconitate <=> Isocitrate. Reaction R01900 (acnB, acnA), as in step 2 of module M00009.
(4) Isocitrate <=> Glyoxylate. Isocitrate <=> Succinate + Glyoxylate (R00479, EC 4.1.3.1). Catalysed by isocitrate/methylisocitrate lyase: aceA (SOD_c43060).
(5) Acetyl-CoA + Glyoxylate <=> (S)-Malate. (S)-Malate + CoA <=> Acetyl-CoA + H2O + Glyoxylate (R00472, EC 2.3.3.9). Catalysed by malate synthase: aceB (SOD_c43070).
(6) (S)-Malate <=> Oxaloacetate. Reaction R00342 (mdh), as in step 10 of module M00009.

[Und-P-alpha-L-Ara4N biosynthesis, UDP-Glc => UDP-L-Ara4FN => Und-P-alpha-L-Ara4N (module M00761, complete in this genome)]
(1) UDP-glucose <=> UDP-glucuronate. UDP-glucose + H2O + 2 NAD+ <=> UDP-glucuronate + 2 NADH + 2 H+ (R00286, EC 1.1.1.22). Catalysed by UDPglucose 6-dehydrogenase: udg (SOD_c25490).
(2) UDP-glucuronate <=> UDP-L-Ara4O. UDP-glucuronate + NAD+ <=> UDP-L-Ara4O + CO2 + NADH + H+ (R07658, EC 1.1.1.305). Catalysed by UDP-4-amino-4-deoxy-L-arabinose formyltransferase / UDP-glucuronic acid dehydrogenase (UDP-4-keto-hexauronic acid decarboxylating): arnA (SOD_c19700).
(3) UDP-L-Ara4O <=> UDP-L-Ara4N. UDP-L-Ara4O + L-Glutamate <=> UDP-L-Ara4N + 2-Oxoglutarate (R07659, EC 2.6.1.87). Catalysed by UDP-4-amino-4-deoxy-L-arabinose-oxoglutarate aminotransferase: arnB (SOD_c19680).
(4) UDP-L-Ara4N <=> UDP-L-Ara4FN. 10-Formyltetrahydrofolate + UDP-L-Ara4N <=> Tetrahydrofolate + UDP-L-Ara4FN (R07660, EC 2.1.2.13). Catalysed by UDP-4-amino-4-deoxy-L-arabinose formyltransferase / UDP-glucuronic acid dehydrogenase (UDP-4-keto-hexauronic acid decarboxylating): arnA.
(5) UDP-L-Ara4FN <=> Undecaprenyl phosphate alpha-L-Ara4FN. UDP-L-Ara4FN + di-trans,poly-cis-Undecaprenyl phosphate <=> Undecaprenyl phosphate alpha-L-Ara4FN + UDP (R07661, EC 2.4.2.53). Catalysed by undecaprenyl-phosphate 4-deoxy-4-formamido-L-arabinose transferase: arnC (SOD_c19690).
